Lactobacillus plantarum strain NAB2 (Tjmoutinho/Lactobacillus): Lysine degradation
Organism: Lactiplantibacillus plantarum
3 reactions and 2 genes.
The model file names no subsystems; reactions are grouped by the subsystem or pathway that their identifiers have in BiGG, VMH, KEGG or MetaCyc, so a group may be only a fragment of its pathway.

1. L-3-Aminobutyryl-CoA ammonia-lyase (rxn02170_c), EC 4.3.1.14
   L-3-Aminobutyryl-CoA ⇌ NH3 + H+ + Crotonyl-CoA  (cytosol)
   Genes: 1590_._200_._peg_._3458

2. 6-Amino-2-oxohexanoate cyclation (rxn02916_c)
   2-Oxo-6-aminocaproate → H2O + H+ + delta1-Piperideine-2-carboxylate  (cytosol)

3. N2-(D-1-carboxylethyl)-L-lysine:NADP+ oxidoreductase (L-lysine-forming) (rxn00314_c), EC 1.5.1.16
   H2O + NADP + Lysopine ⇌ NADPH + Pyruvate + L-Lysine + H+  (cytosol)
   Genes: 1590_._200_._peg_._2832

Genes: 1590_._200_._peg_._3458, 1590_._200_._peg_._2832